Pathway: Homologous recombination - Burkholderia mallei SAVP1
KEGG pathway bmv03440
Organism: Burkholderia mallei SAVP1 (Prokaryotes > Bacteria > Betaproteobacteria > Burkholderia)
The steps and any description are KEGG's general ones. This genome's genes are matched to them by orthology.
Class: Genetic Information Processing > Replication and repair

Homologous recombination (HR) is essential for the accurate repair of DNA double-strand breaks (DSBs), potentially lethal lesions. HR takes place in the late S-G2 phase of the cell cycle and involves the generation of a single-stranded region of DNA, followed by strand invasion, formation of a Holliday junction, DNA synthesis using the intact strand as a template, branch migration and resolution. It is investigated that RecA/Rad51 family proteins play a central role. The breast cancer susceptibility protein Brca2 and the RecQ helicase BLM (Bloom syndrome mutated) are tumor suppressors that maintain genome integrity, at least in part, through HR.

Genes
- recJ (BMASAVP1_A2205): single-stranded-DNA-specific exonuclease RecJ [K07462; EC 3.1.-.-]
- ssb (BMASAVP1_A0061): single-strand binding protein [K03111]
- recO (BMASAVP1_A2464): DNA repair protein RecO [K03584]
- recR (BMASAVP1_A1849): recombination protein RecR [K06187]
- recA (BMASAVP1_A2672): recA protein [K03553]
- polA (BMASAVP1_1500): DNA polymerase I [K02335; EC 2.7.7.7]
- ruvA (BMASAVP1_A0267): Holliday junction DNA helicase RuvA [K03550]
- ruvB (BMASAVP1_A0266): Holliday junction DNA helicase RuvB [K03551; EC 5.6.2.4]
- ruvC (BMASAVP1_A0268): crossover junction endodeoxyribonuclease RuvC [K01159; EC 3.1.21.10]
- recG (BMASAVP1_A0306): ATP-dependent DNA helicase RecG [K03655; EC 5.6.2.4]
- recB (BMASAVP1_A1189): exodeoxyribonuclease V, beta subunit [K03582; EC 3.1.11.5]
- recC (BMASAVP1_A1188): exodeoxyribonuclease V, gamma subunit [K03583; EC 3.1.11.5]
- recD (BMASAVP1_A1190): exodeoxyribonuclease V, alpha subunit [K03581; EC 3.1.11.5]
- dnaE1 (BMASAVP1_A1044): DNA polymerase III, alpha subunit, form 1 [K02337; EC 2.7.7.7]
- dnaN (BMASAVP1_A2849): DNA polymerase III, beta subunit [K02338; EC 2.7.7.7]
- BMASAVP1_A1851: putative DNA polymerase III, subunit gamma [K02343; EC 2.7.7.7]
- holA (BMASAVP1_A0368): DNA polymerase III, delta subunit [K02340; EC 2.7.7.7]
- holB (BMASAVP1_A1915): DNA polymerase III, delta prime subunit [K02341; EC 2.7.7.7]
- dnaQ (BMASAVP1_A1272): DNA polymerase III, epsilon subunit [K02342; EC 2.7.7.7]
- BMASAVP1_A2338: putative DNA polymerase III, chi subunit [K02339; EC 2.7.7.7]
- priA (BMASAVP1_A3348): primosomal protein n` [K04066; EC 5.6.2.4]
- priB (BMASAVP1_A1894): primosomal replication protein n [K02686]
